Methionine Metabolism in Achromobacter xylosoxidans
Subsystem of Achromobacter xylosoxidans GCA_001813885.1 (cristalzucsd/Achromobacter_xylosoxidans), a genome-scale metabolic model of Achromobacter xylosoxidans. It holds 18 reactions and 20 genes.
The model file names no subsystems; reactions are grouped by the subsystem or pathway that their identifiers have in BiGG, VMH, KEGG or MetaCyc, so a group may be only a fragment of its pathway.

reaction | equation | compartment | EC | gene rule | PMID
Homoserine O-succinyltransferase | L-Homoserine + Succinyl-CoA -> O-Succinyl-L-homoserine + Coenzyme A | cytoplasm | 2.3.1.46 | - | -
O-succinylhomoserine lyase (L-cysteine) | L-Cysteine + O-Succinyl-L-homoserine -> H+ + L-Cystathionine + Succinate | cytoplasm | 2.5.1.48 | G_OFQ49308__46__1 | -
Cystathionine b-lyase | L-Cystathionine + H2O -> Ammonium + Pyruvate + L-Homocysteine | cytoplasm | 4.4.1.8 | G_OFQ40309__46__1 or G_OFQ47010__46__1 or G_OFQ46901__46__1 or G_OFQ41237__46__1 | -
Methionine synthase | 5-Methyltetrahydrofolate + L-Homocysteine -> H+ + L-Methionine + 5,6,7,8-Tetrahydrofolate | cytoplasm | 2.1.1.13 | G_OFQ51032__46__1 or G_OFQ48080__46__1 or G_OFQ39332__46__1 or G_OFQ43097__46__1 | -
Methionine adenosyltransferase | L-Methionine + ATP + H2O -> Phosphate + S-Adenosyl-L-methionine + Diphosphate | cytoplasm | 2.5.1.6 | G_OFQ39542__46__1 | -
Homocysteine S-methyltransferase | S-Adenosyl-L-methionine + L-Homocysteine -> H+ + L-Methionine + S-Adenosyl-L-homocysteine | cytoplasm | 2.1.1.10 | G_OFQ44899__46__1 | -
S-adenosylhomocysteine nucleosidase | S-Adenosyl-L-homocysteine + H2O -> S-Ribosyl-L-homocysteine + Adenine | cytoplasm | 3.2.2.9 | - | -
S-ribosylhomocysteine cleavage enzyme | S-Ribosyl-L-homocysteine -> 4,5-dihydroxy-2,3-pentanedione + L-Homocysteine | cytoplasm | 4.4.1.21 | - | -
Autoinducer-2 kinase | 4,5-dihydroxy-2,3-pentanedione + ATP -> H+ + ADP + (4S)-4-hydroxy-5-phosphonooxypentane-2,3-dione | cytoplasm | - | G_OFQ50554__46__1 | -
Phospho-AI-2 isomerase | (4S)-4-hydroxy-5-phosphonooxypentane-2,3-dione -> 3-hydroxy-5-phosphonooxypentane-2,4-dione | cytoplasm | - | - | -
3-hydroxy-2,4-pentadione 5-phosphate thiolase | 3-hydroxy-5-phosphonooxypentane-2,4-dione + Coenzyme A -> Dihydroxyacetone phosphate + Acetyl-CoA | cytoplasm | - | - | -
L-amino acid N-acyltransferase | Acetyl-CoA + L-Methionine <-> H+ + N-Acetylmethionine + Coenzyme A | cytoplasm | - | G_OFQ48749__46__1 | -
4,5-dihydroxy-2,3-pentanedione cyclization (spontaneous) | 4,5-dihydroxy-2,3-pentanedione -> (2R,4S)-2-methyl-2,4-dihydroxydihydrofuran-3-one | cytoplasm | - | none (spontaneous) | -
(2R,4S)-2-methyl-2,3,3,4-tetrahydroxytetrahydrofuran synthesis (spontaneous) | (2R,4S)-2-methyl-2,4-dihydroxydihydrofuran-3-one + H2O -> (2R,4S)-2-methyl-2,3,3,4-tetrahydroxytetrahydrofuran | cytoplasm | - | none (spontaneous) | -
Methionine oxidation 2 (spontaneous) | L-Methionine + Hydrogen peroxide -> H2O + L-methionine-R-sulfoxide | cytoplasm | - | G_OFQ46108__46__1 or G_OFQ51031__46__1 | -
L-methionine-R-sulfoxide reductase | Reduced thioredoxin + L-methionine-R-sulfoxide -> L-Methionine + Oxidized thioredoxin + H2O | cytoplasm | 1.8.4.14 | G_OFQ44096__46__1 or G_OFQ51128__46__1 or (G_OFQ44096__46__1 and G_OFQ51128__46__1) or G_OFQ46115__46__1 or G_OFQ46940__46__1 | -
Methionine oxidation (spontaneous) | L-Methionine + Hydrogen peroxide -> H2O + L-Methionine Sulfoxide | cytoplasm | - | G_OFQ45799__46__1 | -
L-methionine-S-oxide reductase | Reduced thioredoxin + L-Methionine Sulfoxide -> L-Methionine + Oxidized thioredoxin + H2O | cytoplasm | 1.8.4.14, 1.8.4.13 | G_OFQ44096__46__1 or G_OFQ51128__46__1 or (G_OFQ44096__46__1 and G_OFQ51128__46__1) or G_OFQ46115__46__1 or G_OFQ46940__46__1 | -